One subsystem of 1496.6009.PATRIC.KEGGprot.bhi (csbl/cdifficile_diet_interactions), a genome-scale metabolic model of an organism or community that the file does not name: 5 reactions and 7 genes.
The model file names no subsystems; reactions are grouped by the subsystem or pathway that their identifiers have in BiGG, VMH, KEGG or MetaCyc, so a group may be only a fragment of its pathway.
Gene identifiers with a prefix, such as aqt:FN924_17550, appear to be sequence matches in KEGG and can belong to other species.

reaction | equation | compartment | EC | gene rule | PMID
3-Fumarylpyruvate Fumarylhydrolase | 3-Fumarylpyruvate + H2O -> Pyruvate + H+ + Fumarate | cytosol | 3.7.1.-, 3.7.1.20, 3.7.1.5 | aqt:FN924_17550 or gej:A0V43_04730 | -
3,4-Dihydroxyphenylglycolaldehyde Reductase | 3,4-Dihydroxymandelaldehyde + NADH + H+ <-> 3,4-Dihydroxyphenylethyleneglycol + NAD | cytosol | 1.1.1.1 | cdf:CD630_03340 or pfu:PF0075 or toc:Toce_0214 or pdc:CDIF630_03250 or pdc:CDIF630_03291 | -
Homogentisate 1,2-dioxygenase | O2 + Homogentisate -> H+ + 4-Maleylacetoacetate | cytosol | 1.13.11.5 | - | -
4-Maleylacetoacetate cis-trans-isomerase | 4-Maleylacetoacetate <-> Fumarylacetoacetate | cytosol | 5.2.1.2 | - | -
4-Fumarylacetoacetate Fumarylhydrolase | Fumarylacetoacetate + H2O -> H+ + Fumarate + Acetoacetate | cytosol | 3.7.1.2 | - | -

Genes: aqt:FN924_17550, gej:A0V43_04730, cdf:CD630_03340, pfu:PF0075, toc:Toce_0214, pdc:CDIF630_03250, pdc:CDIF630_03291

Subsystem: Tyrosine metabolism